Amino sugar and nucleotide sugar metabolism in Chlamydia psittaci 6BC
Subsystem of KBase model GCF_000204255.1, a genome-scale metabolic model of Chlamydia psittaci 6BC. It holds 5 reactions and 5 genes.
The model file names no subsystems; reactions are grouped by the subsystem or pathway that their identifiers have in BiGG, VMH, KEGG or MetaCyc, so a group may be only a fragment of its pathway.

reaction | equation | compartment | EC | gene rule | PMID
rxn02285_c0: UDP-N-acetylmuramate:NADP+ oxidoreductase | NADP + UDP-MurNAc ⇌ NADPH + H+ + UDP-N-acetylglucosamine enolpyruvate | cytosol | 1.1.1.158, 1.3.1.98 | murB [G5O_RS09010] | -
rxn00461_c0: Phosphoenolpyruvate:UDP-N-acetyl-D-glucosamine 1-carboxyvinyl-transferase | UDP-N-acetylglucosamine + Phosphoenolpyruvate ⇌ Phosphate + UDP-N-acetylglucosamine enolpyruvate | cytosol | 2.5.1.7 | murA [G5O_RS06040] | -
rxn03638_c0: Acetyl-CoA:D-glucosamine-1-phosphate N-acetyltransferase | Acetyl-CoA + D-Glucosamine1-phosphate → CoA + H+ + N-Acetyl-D-glucosamine1-phosphate | cytosol | 2.3.1.157 | G5O_RS10205 | -
rxn00293_c0: UTP:N-acetyl-alpha-D-glucosamine-1-phosphate uridylyltransferase | UTP + N-Acetyl-D-glucosamine1-phosphate ⇌ PPi + UDP-N-acetylglucosamine | cytosol | 2.7.7.23 | G5O_RS10205 or G5O_RS09700 | -
rxn01485_c0: D-Glucosamine 1-phosphate 1,6-phosphomutase | D-Glucosamine1-phosphate ⇌ D-Glucosamine phosphate | cytosol | 5.4.2.10 | glmM [G5O_RS09090] | -